Pathway: Metabolic pathways - Cobetia sp. cqz5-12 (part 1 of 8)
KEGG pathway cobc01100
Organism: Cobetia sp. cqz5-12 (Prokaryotes > Bacteria > other Gammaproteobacteria > Cobetia)
Genes are placed on KEGG's reference pathway by orthology. The organism may not use every step.
Only part of this genome's gene assignments is listed here.
Class: Pathway map

Fatty acid biosynthesis, elongation (module M00083, complete in this genome):
Step 1: Acetyl-[acyl-carrier protein] + Malonyl-[acyl-carrier protein] <=> Acetoacetyl-[acp]. Acetyl-[acyl-carrier protein] + Malonyl-[acyl-carrier protein] <=> Acetoacetyl-[acp] + CO2 + Acyl-carrier protein (R04355, EC 2.3.1.179, 2.3.1.41). Catalysed by 3-oxoacyl-[acyl-carrier-protein] synthase I: F8A90_13620, fabB (F8A90_16560); 3-oxoacyl-[acyl-carrier-protein] synthase II: fabF (F8A90_04450), F8A90_13635.
Step 2: Acetoacetyl-[acp] <=> (3R)-3-Hydroxybutanoyl-[acyl-carrier protein]. (3R)-3-Hydroxybutanoyl-[acyl-carrier protein] + NADP+ <=> Acetoacetyl-[acp] + NADPH + H+ (R04533, EC 1.1.1.100). Catalysed by 3-oxoacyl-[acyl-carrier protein] reductase: F8A90_04185, fabG (F8A90_04440), F8A90_10435, F8A90_10695, F8A90_13465, fabG (F8A90_13630).
Step 3: (3R)-3-Hydroxybutanoyl-[acyl-carrier protein] <=> But-2-enoyl-[acyl-carrier protein]. (3R)-3-Hydroxybutanoyl-[acyl-carrier protein] <=> But-2-enoyl-[acyl-carrier protein] + H2O (R04428, EC 4.2.1.59). Catalysed by 3-hydroxyacyl-[acyl-carrier protein] dehydratase / trans-2-decenoyl-[acyl-carrier protein] isomerase: fabA (F8A90_16555); 3-hydroxyacyl-[acyl-carrier-protein] dehydratase: fabZ (F8A90_15675).
Step 4: But-2-enoyl-[acyl-carrier protein] <=> Butyryl-[acp]. Butyryl-[acp] + NAD+ <=> But-2-enoyl-[acyl-carrier protein] + NADH + H+ (R04429, EC 1.3.1.9). Catalysed by enoyl-[acyl-carrier protein] reductase / trans-2-enoyl-CoA reductase (NAD+): F8A90_14470.
Step 5: Butyryl-[acp] + Malonyl-[acyl-carrier protein] <=> 3-Oxohexanoyl-[acp]. Butyryl-[acp] + Malonyl-[acyl-carrier protein] <=> 3-Oxohexanoyl-[acp] + CO2 + Acyl-carrier protein (R04952, EC 2.3.1.179, 2.3.1.41). Catalysed by 3-oxoacyl-[acyl-carrier-protein] synthase I: F8A90_13620, fabB; 3-oxoacyl-[acyl-carrier-protein] synthase II: fabF, F8A90_13635.
Step 6: 3-Oxohexanoyl-[acp] <=> (3R)-3-Hydroxyhexanoyl-[acyl-carrier protein]. (3R)-3-Hydroxyhexanoyl-[acyl-carrier protein] + NADP+ <=> 3-Oxohexanoyl-[acp] + NADPH + H+ (R04953, EC 1.1.1.100). Catalysed by 3-oxoacyl-[acyl-carrier protein] reductase: F8A90_04185, fabG, F8A90_10435, F8A90_10695, F8A90_13465.
Step 7: (3R)-3-Hydroxyhexanoyl-[acyl-carrier protein] <=> trans-Hex-2-enoyl-[acp]. (3R)-3-Hydroxyhexanoyl-[acyl-carrier protein] <=> trans-Hex-2-enoyl-[acp] + H2O (R04954, EC 4.2.1.59). Catalysed by 3-hydroxyacyl-[acyl-carrier protein] dehydratase / trans-2-decenoyl-[acyl-carrier protein] isomerase: fabA; 3-hydroxyacyl-[acyl-carrier-protein] dehydratase: fabZ.
Step 8: trans-Hex-2-enoyl-[acp] <=> Hexanoyl-[acp]. Hexanoyl-[acp] + NAD+ <=> trans-Hex-2-enoyl-[acp] + NADH + H+ (R04955, EC 1.3.1.9). Catalysed by enoyl-[acyl-carrier protein] reductase / trans-2-enoyl-CoA reductase (NAD+): F8A90_14470.
Step 9: Hexanoyl-[acp] + Malonyl-[acyl-carrier protein] <=> 3-Oxooctanoyl-[acp]. Hexanoyl-[acp] + Malonyl-[acyl-carrier protein] <=> 3-Oxooctanoyl-[acp] + CO2 + Acyl-carrier protein (R04957, EC 2.3.1.179, 2.3.1.41). Catalysed by 3-oxoacyl-[acyl-carrier-protein] synthase I: F8A90_13620, fabB; 3-oxoacyl-[acyl-carrier-protein] synthase II: fabF, F8A90_13635.
Step 10: 3-Oxooctanoyl-[acp] <=> (3R)-3-Hydroxyoctanoyl-[acyl-carrier protein]. (3R)-3-Hydroxyoctanoyl-[acyl-carrier protein] + NADP+ <=> 3-Oxooctanoyl-[acp] + NADPH + H+ (R04536, EC 1.1.1.100). Catalysed by 3-oxoacyl-[acyl-carrier protein] reductase: F8A90_04185, fabG, F8A90_10435, F8A90_10695, F8A90_13465.
Step 11: (3R)-3-Hydroxyoctanoyl-[acyl-carrier protein] <=> trans-Oct-2-enoyl-[acp]. (3R)-3-Hydroxyoctanoyl-[acyl-carrier protein] <=> trans-Oct-2-enoyl-[acp] + H2O (R04537, EC 4.2.1.59). Catalysed by 3-hydroxyacyl-[acyl-carrier protein] dehydratase / trans-2-decenoyl-[acyl-carrier protein] isomerase: fabA; 3-hydroxyacyl-[acyl-carrier-protein] dehydratase: fabZ.
Step 12: trans-Oct-2-enoyl-[acp] <=> Octanoyl-[acp]. Octanoyl-[acp] + NAD+ <=> trans-Oct-2-enoyl-[acp] + NADH + H+ (R04958, EC 1.3.1.9). Catalysed by enoyl-[acyl-carrier protein] reductase / trans-2-enoyl-CoA reductase (NAD+): F8A90_14470.
Step 13: Octanoyl-[acp] + Malonyl-[acyl-carrier protein] <=> 3-Oxodecanoyl-[acp]. Octanoyl-[acp] + Malonyl-[acyl-carrier protein] <=> 3-Oxodecanoyl-[acp] + CO2 + Acyl-carrier protein (R04960, EC 2.3.1.179, 2.3.1.41). Catalysed by 3-oxoacyl-[acyl-carrier-protein] synthase I: F8A90_13620, fabB; 3-oxoacyl-[acyl-carrier-protein] synthase II: fabF, F8A90_13635.
Step 14: 3-Oxodecanoyl-[acp] <=> (3R)-3-Hydroxydecanoyl-[acyl-carrier protein]. (3R)-3-Hydroxydecanoyl-[acyl-carrier protein] + NADP+ <=> 3-Oxodecanoyl-[acp] + NADPH (R04534, EC 1.1.1.100). Catalysed by 3-oxoacyl-[acyl-carrier protein] reductase: F8A90_04185, fabG, F8A90_10435, F8A90_10695, F8A90_13465.
Step 15: (3R)-3-Hydroxydecanoyl-[acyl-carrier protein] <=> trans-Dec-2-enoyl-[acp]. (3R)-3-Hydroxydecanoyl-[acyl-carrier protein] <=> trans-Dec-2-enoyl-[acp] + H2O (R04535, EC 4.2.1.59). Catalysed by 3-hydroxyacyl-[acyl-carrier protein] dehydratase / trans-2-decenoyl-[acyl-carrier protein] isomerase: fabA; 3-hydroxyacyl-[acyl-carrier-protein] dehydratase: fabZ.
Step 16: trans-Dec-2-enoyl-[acp] <=> Decanoyl-[acp]. Decanoyl-[acp] + NAD+ <=> trans-Dec-2-enoyl-[acp] + NADH + H+ (R04961, EC 1.3.1.9). Catalysed by enoyl-[acyl-carrier protein] reductase / trans-2-enoyl-CoA reductase (NAD+): F8A90_14470.
Step 17: Decanoyl-[acp] + Malonyl-[acyl-carrier protein] <=> 3-Oxododecanoyl-[acp]. Decanoyl-[acp] + Malonyl-[acyl-carrier protein] <=> 3-Oxododecanoyl-[acp] + CO2 + Acyl-carrier protein (R04963, EC 2.3.1.179, 2.3.1.41). Catalysed by 3-oxoacyl-[acyl-carrier-protein] synthase I: F8A90_13620, fabB; 3-oxoacyl-[acyl-carrier-protein] synthase II: fabF, F8A90_13635.
Step 18: 3-Oxododecanoyl-[acp] <=> (3R)-3-Hydroxydodecanoyl-[acyl-carrier protein]. (3R)-3-Hydroxydodecanoyl-[acyl-carrier protein] + NADP+ <=> 3-Oxododecanoyl-[acp] + NADPH + H+ (R04964, EC 1.1.1.100). Catalysed by 3-oxoacyl-[acyl-carrier protein] reductase: F8A90_04185, fabG, F8A90_10435, F8A90_10695, F8A90_13465.
Step 19: (3R)-3-Hydroxydodecanoyl-[acyl-carrier protein] <=> trans-Dodec-2-enoyl-[acp]. (3R)-3-Hydroxydodecanoyl-[acyl-carrier protein] <=> trans-Dodec-2-enoyl-[acp] + H2O (R04965, EC 4.2.1.59). Catalysed by 3-hydroxyacyl-[acyl-carrier protein] dehydratase / trans-2-decenoyl-[acyl-carrier protein] isomerase: fabA; 3-hydroxyacyl-[acyl-carrier-protein] dehydratase: fabZ.
Step 20: trans-Dodec-2-enoyl-[acp] <=> Dodecanoyl-[acyl-carrier protein]. Dodecanoyl-[acyl-carrier protein] + NAD+ <=> trans-Dodec-2-enoyl-[acp] + NADH + H+ (R04724, EC 1.3.1.9). Catalysed by enoyl-[acyl-carrier protein] reductase / trans-2-enoyl-CoA reductase (NAD+): F8A90_14470.
Step 21: Dodecanoyl-[acyl-carrier protein] + Malonyl-[acyl-carrier protein] <=> 3-Oxotetradecanoyl-[acp]. Dodecanoyl-[acyl-carrier protein] + Malonyl-[acyl-carrier protein] <=> 3-Oxotetradecanoyl-[acp] + CO2 + Acyl-carrier protein (R04726, EC 2.3.1.179, 2.3.1.41). Catalysed by 3-oxoacyl-[acyl-carrier-protein] synthase I: F8A90_13620, fabB; 3-oxoacyl-[acyl-carrier-protein] synthase II: fabF, F8A90_13635.
Step 22: 3-Oxotetradecanoyl-[acp] <=> (3R)-3-Hydroxytetradecanoyl-[acyl-carrier protein]. (3R)-3-Hydroxytetradecanoyl-[acyl-carrier protein] + NADP+ <=> 3-Oxotetradecanoyl-[acp] + NADPH + H+ (R04566, EC 1.1.1.100). Catalysed by 3-oxoacyl-[acyl-carrier protein] reductase: F8A90_04185, fabG, F8A90_10435, F8A90_10695, F8A90_13465.
Step 23: (3R)-3-Hydroxytetradecanoyl-[acyl-carrier protein] <=> trans-Tetradec-2-enoyl-[acp]. (3R)-3-Hydroxytetradecanoyl-[acyl-carrier protein] <=> trans-Tetradec-2-enoyl-[acp] + H2O (R04568, EC 4.2.1.59). Catalysed by 3-hydroxyacyl-[acyl-carrier protein] dehydratase / trans-2-decenoyl-[acyl-carrier protein] isomerase: fabA; 3-hydroxyacyl-[acyl-carrier-protein] dehydratase: fabZ.
Step 24: trans-Tetradec-2-enoyl-[acp] <=> Tetradecanoyl-[acp]. Tetradecanoyl-[acp] + NAD+ <=> trans-Tetradec-2-enoyl-[acp] + NADH + H+ (R04966, EC 1.3.1.9). Catalysed by enoyl-[acyl-carrier protein] reductase / trans-2-enoyl-CoA reductase (NAD+): F8A90_14470.
Step 25: Tetradecanoyl-[acp] + Malonyl-[acyl-carrier protein] <=> 3-Oxohexadecanoyl-[acp]. Tetradecanoyl-[acp] + Malonyl-[acyl-carrier protein] <=> 3-Oxohexadecanoyl-[acp] + CO2 + Acyl-carrier protein (R04968, EC 2.3.1.179, 2.3.1.41). Catalysed by 3-oxoacyl-[acyl-carrier-protein] synthase I: F8A90_13620, fabB; 3-oxoacyl-[acyl-carrier-protein] synthase II: fabF, F8A90_13635.
Step 26: 3-Oxohexadecanoyl-[acp] <=> (3R)-3-Hydroxypalmitoyl-[acyl-carrier protein]. (3R)-3-Hydroxypalmitoyl-[acyl-carrier protein] + NADP+ <=> 3-Oxohexadecanoyl-[acp] + NADPH + H+ (R04543, EC 1.1.1.100). Catalysed by 3-oxoacyl-[acyl-carrier protein] reductase: F8A90_04185, fabG, F8A90_10435, F8A90_10695, F8A90_13465.
Step 27: (3R)-3-Hydroxypalmitoyl-[acyl-carrier protein] <=> trans-Hexadec-2-enoyl-[acp]. (3R)-3-Hydroxypalmitoyl-[acyl-carrier protein] <=> trans-Hexadec-2-enoyl-[acp] + H2O (R04544, EC 4.2.1.59). Catalysed by 3-hydroxyacyl-[acyl-carrier protein] dehydratase / trans-2-decenoyl-[acyl-carrier protein] isomerase: fabA; 3-hydroxyacyl-[acyl-carrier-protein] dehydratase: fabZ.
Step 28: trans-Hexadec-2-enoyl-[acp] <=> Hexadecanoyl-[acp]. Hexadecanoyl-[acp] + NAD+ <=> trans-Hexadec-2-enoyl-[acp] + NADH + H+ (R04969, EC 1.3.1.9). Catalysed by enoyl-[acyl-carrier protein] reductase / trans-2-enoyl-CoA reductase (NAD+): F8A90_14470.

beta-Oxidation (module M00087, complete in this genome):
Step 1: Palmitoyl-CoA <=> trans-Hexadec-2-enoyl-CoA. Reaction R01279.
Step 2: trans-Hexadec-2-enoyl-CoA <=> (S)-3-Hydroxyhexadecanoyl-CoA. (S)-3-Hydroxyhexadecanoyl-CoA <=> trans-Hexadec-2-enoyl-CoA + H2O (R04738, EC 4.2.1.17). Catalysed by 3-hydroxyacyl-CoA dehydrogenase / enoyl-CoA hydratase / 3-hydroxybutyryl-CoA epimerase / enoyl-CoA isomerase: fadB (F8A90_02950).
Step 3: (S)-3-Hydroxyhexadecanoyl-CoA <=> 3-Oxopalmitoyl-CoA. (S)-3-Hydroxyhexadecanoyl-CoA + NAD+ <=> 3-Oxopalmitoyl-CoA + NADH + H+ (R04737, EC 1.1.1.35). Catalysed by 3-hydroxyacyl-CoA dehydrogenase / enoyl-CoA hydratase / 3-hydroxybutyryl-CoA epimerase / enoyl-CoA isomerase: fadB.
Step 4: 3-Oxopalmitoyl-CoA <=> Tetradecanoyl-CoA + Acetyl-CoA. Tetradecanoyl-CoA + Acetyl-CoA <=> CoA + 3-Oxopalmitoyl-CoA (R03991, EC 2.3.1.16). Catalysed by acetyl-CoA acyltransferase: fadA (F8A90_02955).
Step 5: Tetradecanoyl-CoA <=> trans-Tetradec-2-enoyl-CoA. Reaction R03990.
Step 6: trans-Tetradec-2-enoyl-CoA <=> (S)-3-Hydroxytetradecanoyl-CoA. (S)-3-Hydroxytetradecanoyl-CoA <=> trans-Tetradec-2-enoyl-CoA + H2O (R04740, EC 4.2.1.17). Catalysed by 3-hydroxyacyl-CoA dehydrogenase / enoyl-CoA hydratase / 3-hydroxybutyryl-CoA epimerase / enoyl-CoA isomerase: fadB.
Step 7: (S)-3-Hydroxytetradecanoyl-CoA <=> 3-Oxotetradecanoyl-CoA. (S)-3-Hydroxytetradecanoyl-CoA + NAD+ <=> 3-Oxotetradecanoyl-CoA + NADH (R04739, EC 1.1.1.35). Catalysed by 3-hydroxyacyl-CoA dehydrogenase / enoyl-CoA hydratase / 3-hydroxybutyryl-CoA epimerase / enoyl-CoA isomerase: fadB.
Step 8: 3-Oxotetradecanoyl-CoA <=> Lauroyl-CoA + Acetyl-CoA. Lauroyl-CoA + Acetyl-CoA <=> CoA + 3-Oxotetradecanoyl-CoA (R03858, EC 2.3.1.16). Catalysed by acetyl-CoA acyltransferase: fadA.
Step 9: Lauroyl-CoA <=> 2-trans-Dodecenoyl-CoA. Reaction R03857.
Step 10: 2-trans-Dodecenoyl-CoA <=> (S)-3-Hydroxydodecanoyl-CoA. (S)-3-Hydroxydodecanoyl-CoA <=> 2-trans-Dodecenoyl-CoA + H2O (R04170, EC 4.2.1.17). Catalysed by 3-hydroxyacyl-CoA dehydrogenase / enoyl-CoA hydratase / 3-hydroxybutyryl-CoA epimerase / enoyl-CoA isomerase: fadB.
Step 11: (S)-3-Hydroxydodecanoyl-CoA <=> 3-Oxododecanoyl-CoA. (S)-3-Hydroxydodecanoyl-CoA + NAD+ <=> 3-Oxododecanoyl-CoA + NADH + H+ (R04741, EC 1.1.1.35). Catalysed by 3-hydroxyacyl-CoA dehydrogenase / enoyl-CoA hydratase / 3-hydroxybutyryl-CoA epimerase / enoyl-CoA isomerase: fadB.
Step 12: 3-Oxododecanoyl-CoA <=> Decanoyl-CoA + Acetyl-CoA. Decanoyl-CoA + Acetyl-CoA <=> CoA + 3-Oxododecanoyl-CoA (R04742, EC 2.3.1.16). Catalysed by acetyl-CoA acyltransferase: fadA.
Step 13: Decanoyl-CoA <=> trans-Dec-2-enoyl-CoA. Reaction R04754.
Step 14: trans-Dec-2-enoyl-CoA <=> (S)-Hydroxydecanoyl-CoA. (S)-Hydroxydecanoyl-CoA <=> trans-Dec-2-enoyl-CoA + H2O (R04744, EC 4.2.1.17). Catalysed by 3-hydroxyacyl-CoA dehydrogenase / enoyl-CoA hydratase / 3-hydroxybutyryl-CoA epimerase / enoyl-CoA isomerase: fadB.
Step 15: (S)-Hydroxydecanoyl-CoA <=> 3-Oxodecanoyl-CoA. Reaction R04743.
Step 16: 3-Oxodecanoyl-CoA <=> Octanoyl-CoA + Acetyl-CoA. Octanoyl-CoA + Acetyl-CoA <=> CoA + 3-Oxodecanoyl-CoA (R03778, EC 2.3.1.16). Catalysed by acetyl-CoA acyltransferase: fadA.
Step 17: Octanoyl-CoA <=> trans-Oct-2-enoyl-CoA. Reaction R03777.
Step 18: trans-Oct-2-enoyl-CoA <=> (S)-3-Hydroxyoctanoyl-CoA. (S)-3-Hydroxyoctanoyl-CoA <=> trans-Oct-2-enoyl-CoA + H2O (R04746, EC 4.2.1.17). Catalysed by 3-hydroxyacyl-CoA dehydrogenase / enoyl-CoA hydratase / 3-hydroxybutyryl-CoA epimerase / enoyl-CoA isomerase: fadB.
Step 19: (S)-3-Hydroxyoctanoyl-CoA <=> 3-Oxooctanoyl-CoA. (S)-3-Hydroxyoctanoyl-CoA + NAD+ <=> 3-Oxooctanoyl-CoA + NADH + H+ (R04745, EC 1.1.1.35). Catalysed by 3-hydroxyacyl-CoA dehydrogenase / enoyl-CoA hydratase / 3-hydroxybutyryl-CoA epimerase / enoyl-CoA isomerase: fadB.
Step 20: 3-Oxooctanoyl-CoA <=> Hexanoyl-CoA + Acetyl-CoA. Hexanoyl-CoA + Acetyl-CoA <=> CoA + 3-Oxooctanoyl-CoA (R04747, EC 2.3.1.16). Catalysed by acetyl-CoA acyltransferase: fadA.
Step 21: Hexanoyl-CoA <=> trans-Hex-2-enoyl-CoA. Reaction R04751.
Step 22: trans-Hex-2-enoyl-CoA <=> (S)-Hydroxyhexanoyl-CoA. (S)-Hydroxyhexanoyl-CoA <=> trans-Hex-2-enoyl-CoA + H2O (R04749, EC 4.2.1.17). Catalysed by 3-hydroxyacyl-CoA dehydrogenase / enoyl-CoA hydratase / 3-hydroxybutyryl-CoA epimerase / enoyl-CoA isomerase: fadB.
Step 23: (S)-Hydroxyhexanoyl-CoA <=> 3-Oxohexanoyl-CoA. (S)-Hydroxyhexanoyl-CoA + NAD+ <=> 3-Oxohexanoyl-CoA + NADH + H+ (R04748, EC 1.1.1.35). Catalysed by 3-hydroxyacyl-CoA dehydrogenase / enoyl-CoA hydratase / 3-hydroxybutyryl-CoA epimerase / enoyl-CoA isomerase: fadB.
Step 24: 3-Oxohexanoyl-CoA <=> Butanoyl-CoA + Acetyl-CoA. Acetyl-CoA + Butanoyl-CoA <=> CoA + 3-Oxohexanoyl-CoA (R01177, EC 2.3.1.16, 2.3.1.9). Catalysed by acetyl-CoA C-acetyltransferase: F8A90_00775, F8A90_02740; acetyl-CoA acyltransferase: fadA.
Step 25: Butanoyl-CoA <=> Crotonoyl-CoA. Reaction R01175.
Step 26: Crotonoyl-CoA <=> (S)-3-Hydroxybutanoyl-CoA. (S)-3-Hydroxybutanoyl-CoA <=> Crotonoyl-CoA + H2O (R03026, EC 4.2.1.17). Catalysed by 3-hydroxyacyl-CoA dehydrogenase / enoyl-CoA hydratase / 3-hydroxybutyryl-CoA epimerase / enoyl-CoA isomerase: fadB.
Step 27: (S)-3-Hydroxybutanoyl-CoA <=> Acetoacetyl-CoA. (S)-3-Hydroxybutanoyl-CoA + NAD+ <=> Acetoacetyl-CoA + NADH + H+ (R01975, EC 1.1.1.35). Catalysed by 3-hydroxyacyl-CoA dehydrogenase / enoyl-CoA hydratase / 3-hydroxybutyryl-CoA epimerase / enoyl-CoA isomerase: fadB.
Step 28: Acetoacetyl-CoA <=> Acetyl-CoA. 2 Acetyl-CoA <=> CoA + Acetoacetyl-CoA (R00238, EC 2.3.1.16, 2.3.1.9). Catalysed by acetyl-CoA C-acetyltransferase: F8A90_00775, F8A90_02740; acetyl-CoA acyltransferase: fadA.

Citrate cycle (TCA cycle, Krebs cycle) (module M00009, complete in this genome):
Step 1: Acetyl-CoA + Oxaloacetate <=> Citrate. Citrate + CoA <=> Acetyl-CoA + H2O + Oxaloacetate (R00351, EC 2.3.3.1, 2.3.3.5). Catalysed by citrate synthase: gltA (F8A90_02505); 2-methylcitrate synthase: prpC (F8A90_02810).
Step 2: Citrate <=> Isocitrate. Citrate <=> cis-Aconitate + H2O (R01325, EC 4.2.1.3). Catalysed by aconitate hydratase 2 / 2-methylisocitrate dehydratase: acnB (F8A90_12545); aconitate hydratase A / 2-methylisocitrate dehydratase: acnA (F8A90_15795). Then: Isocitrate <=> cis-Aconitate + H2O (R01900, EC 4.2.1.3). Catalysed by aconitate hydratase 2 / 2-methylisocitrate dehydratase: acnB; aconitate hydratase A / 2-methylisocitrate dehydratase: acnA. Alternatively: Citrate <=> Isocitrate (R01324, EC 4.2.1.3). Catalysed by aconitate hydratase 2 / 2-methylisocitrate dehydratase: acnB; aconitate hydratase A / 2-methylisocitrate dehydratase: acnA.
Step 3: Isocitrate <=> 2-Oxoglutarate. Isocitrate + NADP+ <=> Oxalosuccinate + NADPH + H+ (R01899, EC 1.1.1.42). Catalysed by isocitrate dehydrogenase: F8A90_13750. Then: Oxalosuccinate <=> 2-Oxoglutarate + CO2 (R00268, EC 1.1.1.42). Catalysed by isocitrate dehydrogenase: F8A90_13750. Alternatively: Isocitrate + NADP+ <=> 2-Oxoglutarate + CO2 + NADPH + H+ (R00267, EC 1.1.1.42). Catalysed by isocitrate dehydrogenase: F8A90_13750.
Step 4: 2-Oxoglutarate + Enzyme N6-(lipoyl)lysine => [Dihydrolipoyllysine-residue succinyltransferase] S-succinyldihydrolipoyllysine. 2-Oxoglutarate + Thiamin diphosphate <=> 3-Carboxy-1-hydroxypropyl-ThPP + CO2 (R00621, EC 1.2.4.2). Catalysed by 2-oxoglutarate dehydrogenase E1 component: F8A90_02530. Then: 3-Carboxy-1-hydroxypropyl-ThPP + Enzyme N6-(lipoyl)lysine <=> [Dihydrolipoyllysine-residue succinyltransferase] S-succinyldihydrolipoyllysine + Thiamin diphosphate (R03316, EC 1.2.4.2). Catalysed by 2-oxoglutarate dehydrogenase E1 component: F8A90_02530. Alternatively: 2-Oxoglutarate + Enzyme N6-(lipoyl)lysine <=> [Dihydrolipoyllysine-residue succinyltransferase] S-succinyldihydrolipoyllysine + CO2 (R01700, EC 1.2.4.2). Catalysed by 2-oxoglutarate dehydrogenase E1 component: F8A90_02530.
Step 5: [Dihydrolipoyllysine-residue succinyltransferase] S-succinyldihydrolipoyllysine => Succinyl-CoA + Enzyme N6-(dihydrolipoyl)lysine. Succinyl-CoA + Enzyme N6-(dihydrolipoyl)lysine <=> CoA + [Dihydrolipoyllysine-residue succinyltransferase] S-succinyldihydrolipoyllysine (R02570, EC 2.3.1.61). Catalysed by 2-oxoglutarate dehydrogenase E2 component (dihydrolipoamide succinyltransferase): odhB (F8A90_02535).
Step 6: Enzyme N6-(dihydrolipoyl)lysine <=> Enzyme N6-(lipoyl)lysine. Enzyme N6-(dihydrolipoyl)lysine + NAD+ <=> Enzyme N6-(lipoyl)lysine + NADH + H+ (R07618, EC 1.8.1.4). Catalysed by dihydrolipoyl dehydrogenase: lpdA (F8A90_02540), F8A90_06010.
Step 7: Succinyl-CoA <=> Succinate. ATP + Succinate + CoA <=> ADP + Orthophosphate + Succinyl-CoA (R00405, EC 6.2.1.5). Catalysed by succinyl-CoA synthetase alpha subunit: sucD (F8A90_02550); succinyl-CoA synthetase beta subunit: sucC (F8A90_02545). Alternatively: Succinyl-CoA + Acetate <=> Acetyl-CoA + Succinate (R10343, EC 2.8.3.18). Catalysed by succinyl-CoA:acetate CoA-transferase: F8A90_11705.
Step 8: Succinate <=> Fumarate. Quinone + Succinate <=> Hydroquinone + Fumarate (R02164, EC 1.3.5.1). Catalysed by succinate dehydrogenase flavoprotein subunit: F8A90_02520; succinate dehydrogenase iron-sulfur subunit: F8A90_02525; succinate dehydrogenase cytochrome b subunit: sdhC (F8A90_02510); succinate dehydrogenase membrane anchor subunit: sdhD (F8A90_02515).
Step 9: Fumarate <=> (S)-Malate. (S)-Malate <=> Fumarate + H2O (R01082, EC 4.2.1.2). Catalysed by fumarate hydratase, class I: F8A90_09895; fumarate hydratase, class II: F8A90_12165.
Step 10: (S)-Malate <=> Oxaloacetate. (S)-Malate + Quinone <=> Oxaloacetate + Hydroquinone (R00361, EC 1.1.5.4). Catalysed by malate dehydrogenase (quinone): F8A90_13435.

Tetrahydrofolate biosynthesis, GTP => THF (module M00126, complete in this genome):
Step 1: GTP <=> Formamidopyrimidine nucleoside triphosphate. GTP + H2O <=> Formamidopyrimidine nucleoside triphosphate (R00428, EC 3.5.4.16). Catalysed by GTP cyclohydrolase IA: folE (F8A90_03970); GTP cyclohydrolase IB: F8A90_11215.
Step 2: Formamidopyrimidine nucleoside triphosphate <=> 2,5-Diaminopyrimidine nucleoside triphosphate. Formamidopyrimidine nucleoside triphosphate + H2O <=> 2,5-Diaminopyrimidine nucleoside triphosphate + Formate (R05046, EC 3.5.4.16). Catalysed by GTP cyclohydrolase IA: folE; GTP cyclohydrolase IB: F8A90_11215.
Step 3: 2,5-Diaminopyrimidine nucleoside triphosphate <=> 2,5-Diamino-6-(5'-triphosphoryl-3',4'-trihydroxy-2'-oxopentyl)-amino-4-oxopyrimidine (R05048, EC 3.5.4.16). Catalysed by GTP cyclohydrolase IA: folE; GTP cyclohydrolase IB: F8A90_11215.
Step 4: 2,5-Diamino-6-(5'-triphosphoryl-3',4'-trihydroxy-2'-oxopentyl)-amino-4-oxopyrimidine <=> 7,8-Dihydroneopterin 3'-triphosphate. 7,8-Dihydroneopterin 3'-triphosphate + H2O <=> 2,5-Diamino-6-(5'-triphosphoryl-3',4'-trihydroxy-2'-oxopentyl)-amino-4-oxopyrimidine (R04639, EC 3.5.4.16). Catalysed by GTP cyclohydrolase IA: folE; GTP cyclohydrolase IB: F8A90_11215.
Step 5: 7,8-Dihydroneopterin 3'-triphosphate <=> Dihydroneopterin phosphate. Reaction R04638.
Step 6: Dihydroneopterin phosphate <=> 7,8-Dihydroneopterin. Reaction R04621.
- Alternative to steps 5-6: 7,8-Dihydroneopterin 3'-triphosphate <=> 7,8-Dihydroneopterin. 7,8-Dihydroneopterin 3'-triphosphate + 3 H2O <=> 7,8-Dihydroneopterin + 3 Orthophosphate (R04620, EC 3.1.3.1). Catalysed by alkaline phosphatase D: F8A90_02630.
Step 7: 7,8-Dihydroneopterin <=> 6-(Hydroxymethyl)-7,8-dihydropterin. 7,8-Dihydroneopterin <=> Glycolaldehyde + 6-(Hydroxymethyl)-7,8-dihydropterin (R03504, EC 4.1.2.25). Catalysed by 7,8-dihydroneopterin aldolase/epimerase/oxygenase: folB (F8A90_15155).
Step 8: 6-(Hydroxymethyl)-7,8-dihydropterin <=> 6-Hydroxymethyl-7,8-dihydropterin diphosphate. ATP + 6-(Hydroxymethyl)-7,8-dihydropterin <=> AMP + 6-Hydroxymethyl-7,8-dihydropterin diphosphate (R03503, EC 2.7.6.3). Catalysed by 2-amino-4-hydroxy-6-hydroxymethyldihydropteridine diphosphokinase: folK (F8A90_00795), folK (F8A90_15150).
Step 9: From the product of step 7: 6-(Hydroxymethyl)-7,8-dihydropterin <=> Dihydropteroate. 6-(Hydroxymethyl)-7,8-dihydropterin + 4-Aminobenzoate <=> Dihydropteroate + H2O (R03066, EC 2.5.1.15). Catalysed by dihydropteroate synthase: folP (F8A90_00710).
Step 10: From the product of step 8: 6-Hydroxymethyl-7,8-dihydropterin diphosphate <=> Dihydropteroate. 6-Hydroxymethyl-7,8-dihydropterin diphosphate + 4-Aminobenzoate <=> Diphosphate + Dihydropteroate (R03067, EC 2.5.1.15). Catalysed by dihydropteroate synthase: folP.
Step 11: Dihydropteroate <=> Dihydrofolate. ATP + Dihydropteroate + L-Glutamate <=> ADP + Orthophosphate + Dihydrofolate (R02237, EC 6.3.2.12, 6.3.2.17). Catalysed by dihydrofolate synthase / folylpolyglutamate synthase: F8A90_05080.
Step 12: Dihydrofolate <=> Tetrahydrofolate. Tetrahydrofolate + NAD+ <=> Dihydrofolate + NADH + H+ (R00936, EC 1.5.1.3). Catalysed by dihydrofolate reductase: F8A90_13390; dihydromonapterin reductase / dihydrofolate reductase: folM (F8A90_15615). Alternatively: Tetrahydrofolate + NADP+ <=> Dihydrofolate + NADPH + H+ (R00939, EC 1.5.1.3). Catalysed by dihydrofolate reductase: F8A90_13390; dihydromonapterin reductase / dihydrofolate reductase: folM.

Pentose phosphate pathway (Pentose phosphate cycle) (module M00004, complete in this genome):
Step 1: beta-D-Glucose 6-phosphate <=> D-Glucono-1,5-lactone 6-phosphate. beta-D-Glucose 6-phosphate + NADP+ <=> D-Glucono-1,5-lactone 6-phosphate + NADPH + H+ (R02736, EC 1.1.1.363, 1.1.1.49). Catalysed by glucose-6-phosphate 1-dehydrogenase: zwf (F8A90_03745). Alternatively: beta-D-Glucose 6-phosphate + NAD+ <=> D-Glucono-1,5-lactone 6-phosphate + NADH + H+ (R10907, EC 1.1.1.363). Catalysed by glucose-6-phosphate 1-dehydrogenase: zwf.
Step 2: D-Glucono-1,5-lactone 6-phosphate <=> 6-Phospho-D-gluconate. D-Glucono-1,5-lactone 6-phosphate + H2O <=> 6-Phospho-D-gluconate (R02035, EC 3.1.1.31). Catalysed by 6-phosphogluconolactonase: pgl (F8A90_03750).
Step 3: 6-Phospho-D-gluconate <=> D-Ribulose 5-phosphate. 6-Phospho-D-gluconate + NADP+ <=> D-Ribulose 5-phosphate + CO2 + NADPH + H+ (R01528, EC 1.1.1.44). Catalysed by 6-phosphogluconate dehydrogenase: gnd (F8A90_01770). Alternatively: 6-Phospho-D-gluconate + NAD+ <=> D-Ribulose 5-phosphate + CO2 + NADH + H+ (R10221, EC 1.1.1.343). Catalysed by 6-phosphogluconate dehydrogenase: gnd.
Step 4: D-Ribulose 5-phosphate <=> D-Xylulose 5-phosphate (R01529, EC 5.1.3.1). Catalysed by ribulose-phosphate 3-epimerase: F8A90_03050.
Step 5: From the product of step 3: D-Ribulose 5-phosphate <=> D-Ribose 5-phosphate. D-Ribose 5-phosphate <=> D-Ribulose 5-phosphate (R01056, EC 5.3.1.6). Catalysed by ribose 5-phosphate isomerase A: rpiA (F8A90_00115).
Step 6: D-Ribose 5-phosphate + D-Xylulose 5-phosphate <=> Sedoheptulose 7-phosphate + D-Glyceraldehyde 3-phosphate. Sedoheptulose 7-phosphate + D-Glyceraldehyde 3-phosphate <=> D-Ribose 5-phosphate + D-Xylulose 5-phosphate (R01641, EC 2.2.1.1). Catalysed by transketolase: tkt (F8A90_16965).
Step 7: Sedoheptulose 7-phosphate + D-Glyceraldehyde 3-phosphate <=> D-Erythrose 4-phosphate + D-Fructose 6-phosphate (R08575, EC 2.2.1.2). Catalysed by transaldolase: tal (F8A90_02710).
Step 8: D-Erythrose 4-phosphate + D-Xylulose 5-phosphate <=> D-Fructose 6-phosphate + D-Glyceraldehyde 3-phosphate. D-Fructose 6-phosphate + D-Glyceraldehyde 3-phosphate <=> D-Erythrose 4-phosphate + D-Xylulose 5-phosphate (R01067, EC 2.2.1.1). Catalysed by transketolase: tkt.
Step 9: D-Fructose 6-phosphate <=> alpha-D-Glucose 6-phosphate. alpha-D-Glucose 6-phosphate <=> D-Fructose 6-phosphate (R13199, EC 5.3.1.9). Catalysed by glucose-6-phosphate isomerase: F8A90_05230, F8A90_13355.
Step 10: alpha-D-Glucose 6-phosphate <=> beta-D-Glucose 6-phosphate (R02739, EC 5.1.3.15, 5.3.1.9). Catalysed by glucose-6-phosphate 1-epimerase: F8A90_13350; glucose-6-phosphate isomerase: F8A90_05230, F8A90_13355.

Valine/isoleucine biosynthesis, pyruvate => valine / 2-oxobutanoate => isoleucine (module M00019, complete in this genome):
Step 1: Pyruvate <=> (S)-2-Acetolactate. (S)-2-Acetolactate + CO2 <=> 2 Pyruvate (R00226, EC 2.2.1.6). Catalysed by acetolactate synthase I/II/III large subunit: F8A90_09665, F8A90_09755, F8A90_16295; acetolactate synthase I/III small subunit: ilvN (F8A90_16290).
Step 2: (S)-2-Acetolactate <=> 3-Hydroxy-3-methyl-2-oxobutanoic acid (R05071, EC 1.1.1.86). Catalysed by ketol-acid reductoisomerase: ilvC (F8A90_16280).
Step 3: 3-Hydroxy-3-methyl-2-oxobutanoic acid => (R)-2,3-Dihydroxy-3-methylbutanoate. (R)-2,3-Dihydroxy-3-methylbutanoate + NADP+ <=> 3-Hydroxy-3-methyl-2-oxobutanoic acid + NADPH + H+ (R04440, EC 1.1.1.86). Catalysed by ketol-acid reductoisomerase: ilvC.
- Alternative to steps 2-3: (S)-2-Acetolactate => (R)-2,3-Dihydroxy-3-methylbutanoate. (R)-2,3-Dihydroxy-3-methylbutanoate + NADP+ <=> (S)-2-Acetolactate + NADPH + H+ (R04439, EC 1.1.1.86). Catalysed by ketol-acid reductoisomerase: ilvC.
Step 4: (R)-2,3-Dihydroxy-3-methylbutanoate <=> 3-Methyl-2-oxobutanoic acid. (R)-2,3-Dihydroxy-3-methylbutanoate <=> 3-Methyl-2-oxobutanoic acid + H2O (R04441, EC 4.2.1.9). Catalysed by dihydroxy-acid dehydratase: ilvD (F8A90_12990).
Step 5: 3-Methyl-2-oxobutanoic acid <=> L-Valine. L-Valine + 2-Oxoglutarate <=> 3-Methyl-2-oxobutanoic acid + L-Glutamate (R01214, EC 2.6.1.42). Catalysed by branched-chain amino acid aminotransferase: F8A90_01385.
Step 6: New starting compound: 2-Oxobutanoate <=> (S)-2-Aceto-2-hydroxybutanoate. Pyruvate + 2-Oxobutanoate <=> (S)-2-Aceto-2-hydroxybutanoate + CO2 (R08648, EC 2.2.1.6). Catalysed by acetolactate synthase I/II/III large subunit: F8A90_09665, F8A90_09755, F8A90_16295; acetolactate synthase I/III small subunit: ilvN.
Step 7: (S)-2-Aceto-2-hydroxybutanoate <=> (R)-3-Hydroxy-3-methyl-2-oxopentanoate (R05069, EC 1.1.1.86). Catalysed by ketol-acid reductoisomerase: ilvC.
Step 8: (R)-3-Hydroxy-3-methyl-2-oxopentanoate => (R)-2,3-Dihydroxy-3-methylpentanoate. (R)-2,3-Dihydroxy-3-methylpentanoate + NADP+ <=> (R)-3-Hydroxy-3-methyl-2-oxopentanoate + NADPH + H+ (R05068, EC 1.1.1.86). Catalysed by ketol-acid reductoisomerase: ilvC.
Step 9: (R)-2,3-Dihydroxy-3-methylpentanoate <=> (S)-3-Methyl-2-oxopentanoic acid. (R)-2,3-Dihydroxy-3-methylpentanoate <=> (S)-3-Methyl-2-oxopentanoic acid + H2O (R05070, EC 4.2.1.9). Catalysed by dihydroxy-acid dehydratase: ilvD.
Step 10: (S)-3-Methyl-2-oxopentanoic acid <=> L-Isoleucine. L-Isoleucine + 2-Oxoglutarate <=> (S)-3-Methyl-2-oxopentanoic acid + L-Glutamate (R02199, EC 2.6.1.42). Catalysed by branched-chain amino acid aminotransferase: F8A90_01385.

De novo purine biosynthesis, PRPP + glutamine => IMP (module M00048, complete in this genome):
Step 1: 5-Phospho-alpha-D-ribose 1-diphosphate + L-Glutamine <=> 5-Phosphoribosylamine. 5-Phosphoribosylamine + Diphosphate + L-Glutamate <=> L-Glutamine + 5-Phospho-alpha-D-ribose 1-diphosphate + H2O (R01072, EC 2.4.2.14). Catalysed by amidophosphoribosyltransferase: purF (F8A90_05095).
Step 2: 5-Phosphoribosylamine <=> 5'-Phosphoribosylglycinamide. ATP + 5-Phosphoribosylamine + Glycine <=> ADP + Orthophosphate + 5'-Phosphoribosylglycinamide (R04144, EC 6.3.4.13). Catalysed by phosphoribosylamine---glycine ligase: purD (F8A90_01695).
Step 3: 5'-Phosphoribosylglycinamide <=> 5'-Phosphoribosyl-N-formylglycinamide. 10-Formyltetrahydrofolate + 5'-Phosphoribosylglycinamide <=> Tetrahydrofolate + 5'-Phosphoribosyl-N-formylglycinamide (R04325, EC 2.1.2.2). Catalysed by phosphoribosylglycinamide formyltransferase 1: purN (F8A90_11775).
Step 4: 5'-Phosphoribosyl-N-formylglycinamide <=> 2-(Formamido)-N1-(5'-phosphoribosyl)acetamidine. ATP + 5'-Phosphoribosyl-N-formylglycinamide + L-Glutamine + H2O <=> ADP + Orthophosphate + 2-(Formamido)-N1-(5'-phosphoribosyl)acetamidine + L-Glutamate (R04463, EC 6.3.5.3). Catalysed by phosphoribosylformylglycinamidine synthase: purL (F8A90_15015).
Step 5: 2-(Formamido)-N1-(5'-phosphoribosyl)acetamidine <=> Aminoimidazole ribotide. ATP + 2-(Formamido)-N1-(5'-phosphoribosyl)acetamidine <=> ADP + Orthophosphate + Aminoimidazole ribotide (R04208, EC 6.3.3.1). Catalysed by phosphoribosylformylglycinamidine cyclo-ligase: purM (F8A90_11770).
